One subsystem of Path2Models BMID000000142747, a genome-scale metabolic model of Leptospira interrogans serogroup Icterohaemorrhagiae serovar Lai (strain IPAV): 25 reactions and 26 genes.
The model assigns no subsystems; reactions are grouped by the KEGG pathway of their KEGG reaction, so a group may be only a fragment of its pathway. Arrows are two-way because the pipeline did not curate directions.

1. oxalosuccinate carboxy-lyase (2-oxoglutarate-forming), EC 1.1.1.41, 1.1.1.42, 4.1.1.-
   H(+) + oxalatosuccinate(3-) ⇌ CO(2) + 2-oxoglutarate  (intracellular)
   Genes: LIF_A3240 or LIF_A3324

2. R00621, EC 1.2.4.2
   2 H(+) + 2-oxoglutarate + Thiamine diphosphate ⇌ CO(2) + 3-Carboxy-1-hydroxypropyl-ThPP  (intracellular)
   Genes: LIF_A0993 or LIF_A0991 or LIF_A0992 or LIF_A1717 or LIF_A2351

3. R03316, EC 1.2.4.2
   [Dihydrolipoyllysine-residue succinyltransferase] S-succinyldihydrolipoyllysine + Thiamine diphosphate ⇌ 3-Carboxy-1-hydroxypropyl-ThPP + Enzyme N6-(lipoyl)lysine  (intracellular)
   Genes: LIF_A0993 or LIF_A0991 or LIF_A0992 or LIF_A1717 or LIF_A2351

4. R03270, EC 1.2.4.1
   H(+) + [Dihydrolipoyllysine-residue acetyltransferase] S-acetyldihydrolipoyllysine + Thiamine diphosphate ⇌ 2-Hydroxyethyl-ThPP + Enzyme N6-(lipoyl)lysine  (intracellular)
   Genes: LIF_A1624 or LIF_A1625 or LIF_A0992 or LIF_A1623 or LIF_A1717 or LIF_A2351

5. pyruvate:thiamin diphosphate acetaldehydetransferase (decarboxylating), EC 1.2.4.1, 2.2.1.6, 4.1.1.1
   H(+) + H(+) + pyruvate + Thiamine diphosphate ⇌ CO(2) + 2-Hydroxyethyl-ThPP  (intracellular)
   Genes: LIF_A1624 or LIF_A1625 or LIF_A0708 or LIF_A0709 or LIF_A2101 or LIF_A2102 or LIF_A0992 or LIF_A1623 or LIF_A1717 or LIF_A2351

6. ATP:oxaloacetate carboxy-lyase (transphosphorylating;phosphoenolpyruvate-forming), EC 4.1.1.49
   CO(2) + ADP + phosphoenolpyruvate ⇌ ATP + oxaloacetate  (intracellular)
   Genes: LIF_A0216

7. acetyl-CoA:oxaloacetate C-acetyltransferase (thioester-hydrolysing), EC 2.3.3.1, 2.3.3.3, 4.1.3.7
   H2O + acetyl-CoA(4-) + oxaloacetate ⇌ H(+) + CoA + citrate  (intracellular)
   Genes: LIF_A0546 or LIF_A0645 or LIF_A2315

8. citrate hydro-lyase (cis-aconitate-forming), EC 4.2.1.3, 4.2.1.4
   H2O + cis-aconitate(3-) ⇌ citrate  (intracellular)
   Genes: LIF_B261

9. acetyl-CoA:oxaloacetate C-acetyltransferase [(pro-S)-carboxymethyl-forming, ADP-phosphorylating], EC 2.3.3.8, 4.1.3.6
   CoA + citrate + ATP ⇌ acetyl-CoA(4-) + oxaloacetate + ADP + phosphate  (intracellular)
   Genes: LIF_A0546 or LIF_A0645 or LIF_A2315

10. acetyl-CoA:enzyme N6-(dihydrolipoyl)lysine S-acetyltransferase, EC 2.3.1.12
   dihydrolipoylprotein + acetyl-CoA(4-) ⇌ CoA + [Dihydrolipoyllysine-residue acetyltransferase] S-acetyldihydrolipoyllysine  (intracellular)
   Genes: LIF_A1623 or LIF_A0992 or LIF_A1624 or LIF_A1625 or LIF_A1717 or LIF_A2351

11. pyruvate:ferredoxin 2-oxidoreductase (CoA-acetylating), EC 1.2.7.-, 1.2.7.1
   H(+) + CO(2) + reduced ferredoxin + acetyl-CoA(4-) ⇌ CoA + oxidized ferredoxin + pyruvate  (intracellular)
   Genes: LIF_A0992 or LIF_A1623 or LIF_A1624 or LIF_A1625 or LIF_A1717 or LIF_A2351

12. 2-oxoglutarate:ferredoxin oxidoreductase (decarboxylating), EC 1.2.7.3
   2 H(+) + CO(2) + 2 reduced ferredoxin + succinyl-CoA(5-) ⇌ CoA + 2 oxidized ferredoxin + 2-oxoglutarate  (intracellular)
   Genes: LIF_A0991 or LIF_A0992 or LIF_A0993 or LIF_A1717 or LIF_A2351

13. Isocitrate:NAD+ oxidoreductase (decarboxylating), EC 1.1.1.286, 1.1.1.41
   NAD(+) + isocitrate(3-) ⇌ NADH(2-) + CO(2) + 2-oxoglutarate  (intracellular)
   Genes: LIF_A3240 or LIF_A3324

14. GTP:oxaloacetate carboxy-lyase (adding GTP;phosphoenolpyruvate-forming), EC 4.1.1.32
   H(+) + oxaloacetate + GTP ⇌ CO(2) + GDP(2-) + phosphoenolpyruvate  (intracellular)
   Genes: LIF_A0216

15. ITP:oxaloacetate carboxy-lyase (adding ITP; phosphoenolpyruvate-forming), EC 4.1.1.32, 4.1.1.49
   H(+) + CO(2) + phosphoenolpyruvate + IDP ⇌ ITP(3-) + oxaloacetate  (intracellular)
   Genes: LIF_A0216

16. Succinate:CoA ligase (IDP-forming), EC 6.2.1.4
   H(+) + phosphate + IDP + succinyl-CoA(5-) ⇌ CoA + succinate(2-) + ITP(3-)  (intracellular)
   Genes: LIF_A0892 or LIF_A0893

17. Succinate:CoA ligase (ADP-forming), EC 6.2.1.4, 6.2.1.5
   ADP + phosphate + succinyl-CoA(5-) ⇌ CoA + succinate(2-) + ATP  (intracellular)
   Genes: LIF_A0892 or LIF_A0893

18. Succinate:CoA ligase (GDP-forming), EC 6.2.1.4
   H(+) + CoA + succinate(2-) + GTP ⇌ GDP(2-) + phosphate + succinyl-CoA(5-)  (intracellular)
   Genes: LIF_A0892 or LIF_A0893

19. succinyl-CoA:enzyme N6-(dihydrolipoyl)lysine S-succinyltransferase, EC 2.3.1.61
   dihydrolipoylprotein + succinyl-CoA(5-) ⇌ CoA + [Dihydrolipoyllysine-residue succinyltransferase] S-succinyldihydrolipoyllysine  (intracellular)
   Genes: LIF_A0991 or LIF_A0992 or LIF_A0993 or LIF_A1717 or LIF_A2351

20. Succinate:ubiquinone oxidoreductase, EC 1.3.5.1
   succinate(2-) + Ubiquinone ⇌ Ubiquinol + fumarate(2-)  (intracellular)
   Genes: LIF_A1522 or LIF_A1523 or LIF_A1524

21. (S)-malate hydro-lyase (fumarate-forming), EC 4.2.1.2
   H2O + fumarate(2-) ⇌ (S)-malate  (intracellular)
   Genes: LIF_A0159

22. (S)-malate:NAD+ oxidoreductase, EC 1.1.1.299, 1.1.1.37, 1.1.1.38
   H(+) + NADH(2-) + oxaloacetate ⇌ NAD(+) + (S)-malate  (intracellular)
   Genes: LIF_A1738

23. enzyme N6-(dihydrolipoyl)lysine:NAD+ oxidoreductase, EC 1.8.1.4
   H(+) + NADH(2-) + Enzyme N6-(lipoyl)lysine ⇌ dihydrolipoylprotein + NAD(+)  (intracellular)
   Genes: LIF_A0992 or LIF_A1717 or LIF_A2351 or LIF_A0991 or LIF_A0993 or LIF_A1623 or LIF_A1624 or LIF_A1625

24. Isocitrate:NADP+ oxidoreductase, EC 1.1.1.42
   H(+) + oxalatosuccinate(3-) + NADPH ⇌ NADP(+) + isocitrate(3-)  (intracellular)
   Genes: LIF_A3240 or LIF_A3324

25. isocitrate hydro-lyase (cis-aconitate-forming), EC 4.2.1.3
   H2O + cis-aconitate(3-) ⇌ isocitrate(3-)  (intracellular)
   Genes: LIF_B261

Subsystem: Citrate cycle (TCA cycle)